KBase model GCF_000284335.1: Cofactor and Prosthetic Group Biosynthesis
Organism: Caldisericum exile AZM16c01
4 reactions and 3 genes.
The model file names no subsystems; reactions are grouped by the subsystem or pathway that their identifiers have in BiGG, VMH, KEGG or MetaCyc, so a group may be only a fragment of its pathway.

- NADH + H+ + 2-C-methyl-D-erythritol2-4-cyclodiphosphate → H2O + NAD + 1-Hydroxy-2-methyl-2-butenyl 4-diphosphate in the cytosol. 2C-methyl-D-erythritol 2,4 cyclodiphosphate dehydratase, encoded by CSE_RS03895.
- ATP + L-Tyrosine + L-Cysteine + 1-deoxy-D-xylulose5-phosphate → H2O + CO2 + PPi + AMP + L-Alanine + 2 H+ + 4-Methyl-5--2-phosphoethyl-thiazole + 4-Hydroxy-benzylalcohol in the cytosol. thiazole phosphate synthesis, encoded by CSE_RS04295 and CSE_RS04310.
- H2O + NAD + AIR → NADH + 2 Formate + 4 H+ + 4-Amino-5-phosphomethyl-2-methylpyrimidine in the cytosol. 4-amino-2-methyl-5-phosphomethylpyrimidine synthetase, no gene assigned.
- 3 Fumarate + ProtoporphyrinogenIX → 3 Succinate + Protoporphyrin in the cytosol. protoporphyrinogen oxidase (anaerobic) (EC 1.3.3.4), no gene assigned.